One subsystem of AGORA2 Helicobacter pylori UM045, a genome-scale metabolic model of Helicobacter pylori UM045, version 2.01: 10 reactions and 12 genes.
Reactions are grouped by the subsystem they have in other AGORA2 strains.

1. 5-Hydroxyisourate amidohydrolase
   5-Hydroxyisourate + H2O <=> 5-Hydroxy-2-oxo-4-ureido-2,5-dihydro-1H-imidazole-5-carboxylate + H+  (cytoplasm)
   Genes: H268_RS0102385 or WP_024117699.1 or WP_024117813.1 or H268_RS0101555

2. Purine nucleoside:orthophosphate ribosyltransferase
   Nebularine + phosphate <=> Purine + alpha-D-Ribose 1-phosphate  (cytoplasm)
   Genes: WP_024117898.1 or WP_024118482.1 or WP_024118201.1

3. Purine-Nucleoside Phosphorylase (Guanosine), EC 2.4.2.1, 2.4.2.15
   Guanosine + phosphate <=> Guanine + alpha-D-Ribose 1-phosphate  (cytoplasm)
   Genes: H268_RS0104935 or WP_024117898.1 or WP_024118482.1 or WP_024118201.1 or WP_024118542.1

4. Purine-Nucleoside Phosphorylase (Deoxyguanosine), EC 2.4.2.1, 2.4.2.4
   Deoxyguanosine + phosphate <=> 2-Deoxy-D-ribose 1-phosphate + Guanine  (cytoplasm)
   Genes: H268_RS0104935 or WP_024117898.1 or WP_024118482.1 or WP_024118201.1

5. Purine-Nucleoside Phosphorylase (Deoxyadenosine), EC 2.4.2.1
   2-deoxyadenosine + phosphate <=> 2-Deoxy-D-ribose 1-phosphate + Adenine  (cytoplasm)
   Genes: H268_RS0104935 or WP_024118482.1 or WP_024118201.1 or WP_024117898.1

6. Purine-Nucleoside Phosphorylase (Deoxyinosine), EC 2.4.2.1, 2.4.2.4
   Deoxyinosine + phosphate <=> 2-Deoxy-D-ribose 1-phosphate + Hypoxanthine  (cytoplasm)
   Genes: H268_RS0104935 or WP_024117898.1 or WP_024118482.1 or WP_024118201.1

7. Purine-Nucleoside Phosphorylase (Inosine), EC 2.4.2.1, 2.4.2.15
   Inosine + phosphate <=> Hypoxanthine + alpha-D-Ribose 1-phosphate  (cytoplasm)
   Genes: H268_RS0104935 or WP_024117898.1 or WP_024118201.1 or WP_024118482.1 or WP_024118542.1

8. 5-Ureido-4-imidazole carboxylate hydrolase
   5-Ureido-4-imidazole carboxylate + H2O + 2 H+ <=> 4-Amino-5-imidazolecarboxylic acid + CO2 + Ammonium  (cytoplasm)
   Genes: WP_024117638.1 or H268_RS0101125

9. Ureidoglycine aminohydrolase, EC 3.5.3.26
   H2O + Ureidoglycine <=> Ammonium + (-)-Ureidoglycolate  (cytoplasm)
   Genes: H268_RS0101125 or WP_024117638.1

10. Xanthine phosphoribosyltransferase, reversible, EC 2.4.2.22, 2.4.2.8
   Diphosphate + Xanthosine 5-phosphate <=> 5-Phospho-alpha-D-ribose 1-diphosphate + Xanthine  (cytoplasm)
   Genes: H268_RS0105415

Subsystem: Purine catabolism